One subsystem of Andres (Talon-Jost/SynCom), a genome-scale metabolic model of an organism or community that the file does not name: 3 reactions and 1 gene.

1. rxn02280, EC 1.11.1.11
   2 H+ + 2 Ascorbate radical → L-Ascorbate + Dehydroascorbate  (cytosol)

2. L-Ascorbate:hydrogen-peroxide oxidoreductase, EC 1.11.1.11
   H2O2 + L-Ascorbate → 2 H2O + Dehydroascorbate  (cytosol)

3. Glutathione:dehydroascorbate oxidoreductase, EC 1.8.5.1
   Oxidized glutathione + L-Ascorbate → 2 GSH + Dehydroascorbate  (cytosol)
   Genes: gnl_DSMZ_unitig_0_quiver_consensus_5846981_5846355

Subsystem: ascorbate glutathione cycle